AGORA2 Yersinia enterocolitica subsp palearctica 647 5307: Lysine metabolism
Organism: Yersinia enterocolitica subsp palearctica 647 5307
16 reactions and 22 genes.

reaction | equation | compartment | EC | gene rule | PMID
2-oxodipate:lipoamide 2-oxidoreductase(decarboxylating and acceptor-succinylating) | 2-oxoadipate(2-) + CoA + NAD+ -> CO2 + glutaryl-CoA(5-) + NADH | cytosol | - | WP_005158525.1 | -
Lysine biosynthesis AAA pathway 2/AcetylCoA to Lysine | N2-Acetyl-L-aminoadipyl-delta-phosphate + NADPH -> N2-Acetyl-L-aminoadipate semialdehyde + NADP+ + phosphate | cytosol | - | WP_005178403.1 or YEPA_RS06655 or WP_005158505.1 | -
N2-(D-1-carboxylethyl)-L-lysine:NADP+ oxidoreductase (L-lysine-forming) | H2O + Lysopine + NADP+ <-> H+ + L-lysine + NADPH + Pyruvate | cytosol | - | WP_005157129.1 or YEPA_RS18145 | -
Lysine 2,3-aminomutase (EC 5.4.3.2) | L-lysine <-> (3S)-3,6-Diaminohexanoate | cytosol | 5.4.3.2 | YEPA_RS07715 | -
lysine decarboxylase | H+ + L-lysine -> 1,5-Diaminopentane + CO2 | cytosol | 4.1.1.18 | WP_005157082.1 or YEPA_RS10180 | -
Lysine racemase | L-lysine <-> D-lysine | cytosol | - | YEPA_RS03120 or YEPA_RS00100 | -
4-hydroxy-tetrahydrodipicolinate synthase | L-Aspartate 4-semialdehyde + Pyruvate <-> 4-hydroxy-tetrahydrodipicolinate + H2O + H+ | cytosol | - | 940288.3.1180.peg | -
4-hydroxy-tetrahydrodipicolinate reductase | 4-hydroxy-tetrahydrodipicolinate + H+ + NADH <-> H2O + NAD+ + 2,3,4,5-Tetrahydrodipicolinate | cytosol | - | 940288.3.1674.peg | -
tetrahydrodipicolinate succinylase | H2O + Succinyl-CoA + 2,3,4,5-Tetrahydrodipicolinate -> CoA + N-Succinyl-2-L-amino-6-oxoheptanedioate | cytosol | 2.3.1.117 | 940288.3.1931.peg | -
succinyldiaminopimelate transaminase | 2-Oxoglutarate + N-Succinyl-LL-2,6-diaminoheptanedioate <-> L-glutamate + N-Succinyl-2-L-amino-6-oxoheptanedioate | cytosol | 2.6.1.17 | 940288.3.2098_8.peg | -
N-acetyl-L,L-diaminopimelate deacetylase | H2O + N6-Acetyl-LL-2,6-diaminoheptanedioate <-> LL-2,6-Diaminoheptanedioate + Acetate | cytosol | 3.5.1.47 | 940288.3.240_17.peg | -
diaminopimelate epimerase | LL-2,6-Diaminoheptanedioate <-> meso-2,6-Diaminoheptanedioate | cytosol | 5.1.1.7 | WP_005166111.1 or YEPA_RS00480 | -
diaminopimelate decarboxylase | meso-2,6-Diaminoheptanedioate + H+ -> CO2 + L-lysine | cytosol | 4.1.1.20 | 940288.3.227_22.peg or 940288.3.613_21.peg | -
HMR 6975 | S-Adenosyl-L-methionine + Peptidyl-L-lysine -> Protein N6-Methyl-L-Lysine + S-Adenosyl-L-homocysteine | cytosol | 2.1.1.43 | YEPA_RS03655 | -
S-Adenosyl-L-Methionine:Cytochrome-C-L-Lysine N6-Methyltransferase | Protein N6-Methyl-L-Lysine + S-Adenosyl-L-methionine -> Protein N6,N6-dimethyl-L-lysine + S-Adenosyl-L-homocysteine | cytosol | 2.1.1.43 | YEPA_RS03655 | -
succinyl-diaminopimelate desuccinylase | H2O + N-Succinyl-LL-2,6-diaminoheptanedioate -> LL-2,6-Diaminoheptanedioate + Succinate | cytosol | 3.5.1.18 | 940288.3.303.peg | -

Genes: WP_005158525.1, 940288.3.1674.peg, 940288.3.1180.peg, WP_005178403.1, YEPA_RS06655, WP_005158505.1, WP_005157129.1, YEPA_RS18145, 940288.3.240_17.peg, 940288.3.227_22.peg, 940288.3.613_21.peg, WP_005166111.1, YEPA_RS00480, YEPA_RS03655, YEPA_RS07715, WP_005157082.1, YEPA_RS10180, YEPA_RS03120, YEPA_RS00100, 940288.3.303.peg, 940288.3.2098_8.peg, 940288.3.1931.peg